One subsystem of Lactobacillus paracasei strain DmW_181 (Tjmoutinho/Lactobacillus), a genome-scale metabolic model of Lacticaseibacillus paracasei: 45 reactions and 37 genes.
The model file names no subsystems; reactions are grouped by the subsystem or pathway that their identifiers have in BiGG, VMH, KEGG or MetaCyc, so a group may be only a fragment of its pathway.

1. ATP:CMP phosphotransferase, EC 2.7.4.14, 2.7.4.25
   ATP + CMP + H+ <-> ADP + CDP  (cytosol)
   Genes: 1597__SBML_DOTpSBML_DOT__peg_._1007

2. 2'-Deoxycytidine diphosphate:oxidized-thioredoxin 2'-oxidoreductase, EC 1.17.4.1
   CDP + trdrd -> H2O + dCDP + trdox  (cytosol)
   Genes: 1597__SBML_DOTpSBML_DOT__peg_._1106 and 1597__SBML_DOTpSBML_DOT__peg_._1107 and 1597__SBML_DOTpSBML_DOT__peg_._1828

3. ATP:dCDP phosphotransferase, EC 2.7.4.6
   ATP + dCDP <-> ADP + dCTP  (cytosol)
   Genes: 1597__SBML_DOTpSBML_DOT__peg_._1837

4. dCTP aminohydrolase (dUMP-forming), EC 3.5.4.30
   2 H2O + dCTP <-> PPi + NH3 + H+ + dUMP  (cytosol)
   Genes: 1597__SBML_DOTpSBML_DOT__peg_._1149

5. ATP:deoxyuridine 5'-phosphotransferase, EC 2.7.1.21
   ATP + Deoxyuridine <-> ADP + H+ + dUMP  (cytosol)
   Genes: 1597__SBML_DOTpSBML_DOT__peg_._3289

6. ATP:dUMP phosphotransferase, EC 2.7.4.4, 2.7.4.9
   ATP + H+ + dUMP <-> ADP + dUDP  (cytosol)
   Genes: 1597__SBML_DOTpSBML_DOT__peg_._1269

7. ATP:dUDP phosphotransferase, EC 2.7.4.6
   ATP + dUDP <-> ADP + dUTP  (cytosol)
   Genes: 1597__SBML_DOTpSBML_DOT__peg_._1837

8. dUTP nucleotidohydrolase, EC 3.6.1.19, 3.6.1.23
   H2O + dUTP -> PPi + 2 H+ + dUMP  (cytosol)
   Genes: 1597__SBML_DOTpSBML_DOT__peg_._3165 or 1597__SBML_DOTpSBML_DOT__peg_._274

9. 5,10-Methylenetetrahydrofolate:dUMP C-methyltransferase, EC 2.1.1.45
   5-10-Methylenetetrahydrofolate + dUMP -> dTMP + Dihydrofolate  (cytosol)
   Genes: 1597__SBML_DOTpSBML_DOT__peg_._1016

10. ATP:thymidine 5'-phosphotransferase, EC 2.7.1.21
   ATP + Thymidine <-> ADP + H+ + dTMP  (cytosol)
   Genes: 1597__SBML_DOTpSBML_DOT__peg_._3289

11. ATP:dTMP phosphotransferase, EC 2.7.4.12, 2.7.4.13, 2.7.4.9
   ATP + H+ + dTMP <-> ADP + dTDP  (cytosol)
   Genes: 1597__SBML_DOTpSBML_DOT__peg_._2173

12. ATP:dTDP phosphotransferase, EC 2.7.4.6
   ATP + dTDP <-> ADP + TTP  (cytosol)
   Genes: 1597__SBML_DOTpSBML_DOT__peg_._1837

13. ATP:dCMP phosphotransferase, EC 2.7.4.14, 2.7.4.25
   ATP + H+ + dCMP <-> ADP + dCDP  (cytosol)
   Genes: 1597__SBML_DOTpSBML_DOT__peg_._1007

14. NADPH:oxidized-thioredoxin oxidoreductase, EC 1.6.4.5, 1.8.1.9
   NADPH + H+ + trdox <-> NADP + trdrd  (cytosol)
   Genes: 1597__SBML_DOTpSBML_DOT__peg_._1675 or 1597__SBML_DOTpSBML_DOT__peg_._2754

15. 2'-Deoxyuridine 5'-triphosphate:oxydized-thioredoxin 2'-oxidoreductase, EC 1.17.4.2
   CTP + trdrd -> H2O + dCTP + trdox  (cytosol)
   Genes: 1597__SBML_DOTpSBML_DOT__peg_._1449

16. 2'-Deoxyuridine 5'-triphosphate:oxydized-thioredoxin 2'-oxidoreductase, EC 1.17.4.2
   UTP + trdrd -> H2O + dUTP + trdox  (cytosol)
   Genes: 1597__SBML_DOTpSBML_DOT__peg_._1449

17. 2'-Deoxyuridine 5'-diphosphate:oxidized-thioredoxin 2'-oxidoreductase, EC 1.17.4.1
   UDP + trdrd -> H2O + dUDP + trdox  (cytosol)
   Genes: 1597__SBML_DOTpSBML_DOT__peg_._1106 and 1597__SBML_DOTpSBML_DOT__peg_._1107 and 1597__SBML_DOTpSBML_DOT__peg_._1828

18. ATP:CDP phosphotransferase, EC 2.7.4.6
   ATP + CDP <-> ADP + CTP  (cytosol)
   Genes: 1597__SBML_DOTpSBML_DOT__peg_._1837

19. UTP:ammonia ligase(ADP-forming), EC 6.3.4.2
   ATP + NH3 + UTP <-> ADP + Phosphate + CTP + 2 H+  (cytosol)
   Genes: 1597__SBML_DOTpSBML_DOT__peg_._588 or 1597__SBML_DOTpSBML_DOT__peg_._1551

20. dCMP aminohydrolase, EC 3.5.4.12
   H2O + H+ + dCMP -> NH3 + dUMP  (cytosol)
   Genes: 1597__SBML_DOTpSBML_DOT__peg_._1120

21. (S)-Dihydroorotate amidohydrolase, EC 3.5.2.3
   H2O + S-Dihydroorotate <-> H+ + N-Carbamoyl-L-aspartate  (cytosol)
   Genes: 1597__SBML_DOTpSBML_DOT__peg_._1091

22. ITP:cytidine 5'-phosphotransferase, EC 2.7.1.48
   ITP + Cytidine <-> CMP + H+ + IDP  (cytosol)
   Genes: 1597__SBML_DOTpSBML_DOT__peg_._1007

23. ITP:uridine 5'-phosphotransferase, EC 2.7.1.48
   ITP + Uridine <-> H+ + IDP + UMP  (cytosol)
   Genes: 1597__SBML_DOTpSBML_DOT__peg_._1310

24. GTP:uridine 5'-phosphotransferase, EC 2.7.1.48
   GTP + Uridine <-> GDP + H+ + UMP  (cytosol)
   Genes: 1597__SBML_DOTpSBML_DOT__peg_._1310

25. ATP:UMP phosphotransferase, EC 2.7.4.14, 2.7.4.22, 2.7.4.4
   ATP + H+ + UMP <-> ADP + UDP  (cytosol)
   Genes: 1597__SBML_DOTpSBML_DOT__peg_._1881 or 1597__SBML_DOTpSBML_DOT__peg_._1269

26. ATP:uridine 5'-phosphotransferase, EC 2.7.1.48
   ATP + Uridine <-> ADP + H+ + UMP  (cytosol)
   Genes: 1597__SBML_DOTpSBML_DOT__peg_._1310

27. GTP:cytidine 5'-phosphotransferase, EC 2.7.1.-, 2.7.1.48
   GTP + Cytidine <-> GDP + CMP + H+  (cytosol)
   Genes: 1597__SBML_DOTpSBML_DOT__peg_._1310

28. 2',3'-Cyclic CMP 3'-nucleotidohydrolase, EC 3.1.4.16
   H2O + 2',3'-Cyclic CMP -> H+ + 3'-CMP  (cytosol)
   Genes: 1597__SBML_DOTpSBML_DOT__peg_._989

29. 2',3'-Cyclic UMP 3'-nucleotidohydrolase, EC 3.1.4.16
   H2O + 2',3'-Cyclic UMP -> H+ + 3'-UMP  (cytosol)
   Genes: 1597__SBML_DOTpSBML_DOT__peg_._989

30. hydrogen-carbonate:L-glutamine amido-ligase (ADP-forming, carbamate-phosphorylating), EC 6.3.5.5
   H2O + 2 ATP + L-Glutamine + H2CO3 -> 2 ADP + Phosphate + L-Glutamate + 2 H+ + Carbamoylphosphate  (cytosol)
   Genes: 1597__SBML_DOTpSBML_DOT__peg_._1089 and 1597__SBML_DOTpSBML_DOT__peg_._1090

31. Carbamoyl-phosphate:L-aspartate carbamoyltransferase, EC 2.1.3.2
   L-Aspartate + Carbamoylphosphate -> Phosphate + H+ + N-Carbamoyl-L-aspartate  (cytosol)
   Genes: 1597__SBML_DOTpSBML_DOT__peg_._1092

32. ATP:cytidine 5'-phosphotransferase, EC 2.7.1.-, 2.7.1.213, 2.7.1.48
   ATP + Cytidine <-> ADP + CMP + H+  (cytosol)
   Genes: 1597__SBML_DOTpSBML_DOT__peg_._1310

33. Deoxycytidine aminohydrolase, EC 3.5.4.14, 3.5.4.5
   H2O + H+ + Deoxycytidine -> NH3 + Deoxyuridine  (cytosol)
   Genes: 1597__SBML_DOTpSBML_DOT__peg_._1149 or 1597__SBML_DOTpSBML_DOT__peg_._1279

34. deoxyuridine:orthophosphate 2-deoxy-D-ribosyltransferase, EC 2.4.2.1, 2.4.2.23, 2.4.2.3
   Phosphate + Deoxyuridine <-> Uracil + deoxyribose-1-phosphate  (cytosol)
   Genes: 1597__SBML_DOTpSBML_DOT__peg_._2368 or 1597__SBML_DOTpSBML_DOT__peg_._2229

35. uracil hydro-lyase (adding D-ribose 5-phosphate;pseudouridine-5'-phosphate-forming), EC 3.2.-.-, 4.2.1.70
   Uracil + ribose-5-phosphate -> H2O + Pseudouridine 5'-phosphate  (cytosol)
   Genes: 1597__SBML_DOTpSBML_DOT__peg_._1001 and 1597__SBML_DOTpSBML_DOT__peg_._1095 and 1597__SBML_DOTpSBML_DOT__peg_._254

36. UMP:diphosphate phospho-alpha-D-ribosyltransferase, EC 2.4.2.9
   Uracil + PRPP -> PPi + H+ + UMP  (cytosol)
   Genes: 1597__SBML_DOTpSBML_DOT__peg_._1094 and 1597__SBML_DOTpSBML_DOT__peg_._3294

37. Uridine:phosphate alpha-D-ribosyltransferase, EC 2.4.2.2, 2.4.2.3
   Phosphate + Uridine <-> Uracil + Ribose 1-phosphate  (cytosol)
   Genes: 1597__SBML_DOTpSBML_DOT__peg_._2229

38. Cytidine:orthophosphate alpha-D-ribosyltransferase, EC 2.4.2.2
   Phosphate + Cytidine <-> Cytosine + Ribose 1-phosphate  (cytosol)
   Genes: 1597__SBML_DOTpSBML_DOT__peg_._2229

39. (S)-dihydroorotate:fumarate oxidoreductase, EC 1.3.3.1, 1.3.98.1
   O2 + S-Dihydroorotate -> H2O2 + Orotate  (cytosol)
   Genes: 1597__SBML_DOTpSBML_DOT__peg_._1375

40. Orotidine-5'-phosphate:diphosphate phospho-alpha-D-ribosyl-transferase, EC 2.4.2.10
   PRPP + Orotate -> PPi + H+ + Orotidylic acid  (cytosol)
   Genes: 1597__SBML_DOTpSBML_DOT__peg_._1086 or 1597__SBML_DOTpSBML_DOT__peg_._2409

41. orotidine-5'-phosphate carboxy-lyase (UMP-forming), EC 4.1.1.23
   H+ + Orotidylic acid -> CO2 + UMP  (cytosol)
   Genes: 1597__SBML_DOTpSBML_DOT__peg_._1087

42. Cytidine aminohydrolase, EC 3.5.4.5
   H2O + H+ + Cytidine -> NH3 + Uridine  (cytosol)
   Genes: 1597__SBML_DOTpSBML_DOT__peg_._1149 or 1597__SBML_DOTpSBML_DOT__peg_._1279

43. ATP:UDP phosphotransferase, EC 2.7.4.6
   ATP + UDP <-> ADP + UTP  (cytosol)
   Genes: 1597__SBML_DOTpSBML_DOT__peg_._1837

44. UTP:L-glutamine amido-ligase (ADP-forming), EC 6.3.4.2
   H2O + ATP + L-Glutamine + UTP -> ADP + Phosphate + L-Glutamate + CTP + 2 H+  (cytosol)
   Genes: 1597__SBML_DOTpSBML_DOT__peg_._588 or 1597__SBML_DOTpSBML_DOT__peg_._1551

45. UTP:cytidine 5'-phosphotransferase, EC 2.7.1.48
   UTP + Cytidine <-> UDP + CMP + H+  (cytosol)
   Genes: 1597__SBML_DOTpSBML_DOT__peg_._1310

Genes: 1597__SBML_DOTpSBML_DOT__peg_._1007, 1597__SBML_DOTpSBML_DOT__peg_._1837, 1597__SBML_DOTpSBML_DOT__peg_._1449, 1597__SBML_DOTpSBML_DOT__peg_._1087, 1597__SBML_DOTpSBML_DOT__peg_._1120, 1597__SBML_DOTpSBML_DOT__peg_._1086, 1597__SBML_DOTpSBML_DOT__peg_._2409, 1597__SBML_DOTpSBML_DOT__peg_._1091, 1597__SBML_DOTpSBML_DOT__peg_._1310, 1597__SBML_DOTpSBML_DOT__peg_._989, 1597__SBML_DOTpSBML_DOT__peg_._3289, 1597__SBML_DOTpSBML_DOT__peg_._1001, 1597__SBML_DOTpSBML_DOT__peg_._1095, 1597__SBML_DOTpSBML_DOT__peg_._254, 1597__SBML_DOTpSBML_DOT__peg_._1094, 1597__SBML_DOTpSBML_DOT__peg_._3294, 1597__SBML_DOTpSBML_DOT__peg_._588, 1597__SBML_DOTpSBML_DOT__peg_._1551, 1597__SBML_DOTpSBML_DOT__peg_._1092, 1597__SBML_DOTpSBML_DOT__peg_._1089, 1597__SBML_DOTpSBML_DOT__peg_._1090, 1597__SBML_DOTpSBML_DOT__peg_._1149, 1597__SBML_DOTpSBML_DOT__peg_._2229, 1597__SBML_DOTpSBML_DOT__peg_._1269, 1597__SBML_DOTpSBML_DOT__peg_._1279, 1597__SBML_DOTpSBML_DOT__peg_._1375, 1597__SBML_DOTpSBML_DOT__peg_._1106, 1597__SBML_DOTpSBML_DOT__peg_._1107, 1597__SBML_DOTpSBML_DOT__peg_._1828, 1597__SBML_DOTpSBML_DOT__peg_._1881, 1597__SBML_DOTpSBML_DOT__peg_._2368, 1597__SBML_DOTpSBML_DOT__peg_._3165, 1597__SBML_DOTpSBML_DOT__peg_._274, 1597__SBML_DOTpSBML_DOT__peg_._2173, 1597__SBML_DOTpSBML_DOT__peg_._1675, 1597__SBML_DOTpSBML_DOT__peg_._2754, 1597__SBML_DOTpSBML_DOT__peg_._1016

Subsystem: Pyrimidine metabolism